Valine, leucine and isoleucine degradation - Virgibacillus sp. SK37
KEGG pathway vir00280
Organism: Virgibacillus sp. SK37 (Prokaryotes > Bacteria > Bacilli > Virgibacillus)
The steps and any description are KEGG's general ones. This genome's genes are matched to them by orthology.
Class: Metabolism > Amino acid metabolism

[Leucine degradation, leucine => acetoacetate + acetyl-CoA (module M00036, partly present)]
(1) L-Leucine <=> 4-Methyl-2-oxopentanoate. L-Leucine + 2-Oxoglutarate <=> 4-Methyl-2-oxopentanoate + L-Glutamate (R01090, EC 2.6.1.42). Catalysed by branched-chain amino acid aminotransferase: X953_04610.
(2) 4-Methyl-2-oxopentanoate + Enzyme N6-(lipoyl)lysine => [Dihydrolipoyllysine-residue (2-methylpropanoyl)transferase] S-(3-methylbutanoyl)dihydrolipoyllysine. 4-Methyl-2-oxopentanoate + Thiamin diphosphate <=> 3-Methyl-1-hydroxybutyl-ThPP + CO2 (R07601, EC 1.2.4.4). Catalysed by 2-oxoisovalerate dehydrogenase E1 component subunit alpha: X953_10435; 2-oxoisovalerate dehydrogenase E1 component subunit beta: X953_10440. Then: 3-Methyl-1-hydroxybutyl-ThPP + Enzyme N6-(lipoyl)lysine <=> [Dihydrolipoyllysine-residue (2-methylpropanoyl)transferase] S-(3-methylbutanoyl)dihydrolipoyllysine + Thiamin diphosphate (R07602, EC 1.2.4.4). Catalysed by 2-oxoisovalerate dehydrogenase E1 component subunit alpha: X953_10435; 2-oxoisovalerate dehydrogenase E1 component subunit beta: X953_10440.
(3) [Dihydrolipoyllysine-residue (2-methylpropanoyl)transferase] S-(3-methylbutanoyl)dihydrolipoyllysine => 3-Methylbutanoyl-CoA + Enzyme N6-(dihydrolipoyl)lysine. 3-Methylbutanoyl-CoA + Enzyme N6-(dihydrolipoyl)lysine <=> CoA + [Dihydrolipoyllysine-residue (2-methylpropanoyl)transferase] S-(3-methylbutanoyl)dihydrolipoyllysine (R04097, EC 2.3.1.168). Catalysed by 2-oxoisovalerate dehydrogenase E2 component (dihydrolipoyl transacylase): X953_10445.
(4) Enzyme N6-(dihydrolipoyl)lysine => Enzyme N6-(lipoyl)lysine. Enzyme N6-(dihydrolipoyl)lysine + NAD+ <=> Enzyme N6-(lipoyl)lysine + NADH + H+ (R07618, EC 1.8.1.4). Catalysed by dihydrolipoyl dehydrogenase: X953_12655, X953_10430.
(5) From the product of step 3: 3-Methylbutanoyl-CoA => 3-Methylcrotonyl-CoA. 3-Methylbutanoyl-CoA + FAD <=> 3-Methylcrotonyl-CoA + FADH2 (R04095, EC 1.3.8.7). Catalysed by acyl-CoA dehydrogenase: X953_18725.
(6) 3-Methylcrotonyl-CoA => 3-Methylglutaconyl-CoA. Reaction R04138. No gene is listed for this step.
(7) 3-Methylglutaconyl-CoA <=> (S)-3-Hydroxy-3-methylglutaryl-CoA. Reaction R02085. No gene is listed for this step.
(8) (S)-3-Hydroxy-3-methylglutaryl-CoA => Acetoacetate. (S)-3-Hydroxy-3-methylglutaryl-CoA <=> Acetyl-CoA + Acetoacetate (R01360, EC 4.1.3.4). Catalysed by hydroxymethylglutaryl-CoA lyase: X953_18475.

[Further reactions]
* Propanoyl-CoA => (S)-Methylmalonyl-CoA. ATP + Propanoyl-CoA + HCO3- <=> ADP + Orthophosphate + (S)-Methylmalonyl-CoA (R01859, EC 6.4.1.3). Catalysed by propionyl-CoA carboxylase beta subunit: X953_10475.
* (R)-Methylmalonyl-CoA <=> Succinyl-CoA (R00833, EC 5.4.99.2). Catalysed by methylmalonyl-CoA mutase, N-terminal domain: X953_10465; methylmalonyl-CoA mutase, C-terminal domain: X953_10470.
* L-Leucine <=> 4-Methyl-2-oxopentanoate. L-Leucine + H2O + NAD+ <=> 4-Methyl-2-oxopentanoate + Ammonia + NADH + H+ (R01088, EC 1.4.1.9). Catalysed by leucine dehydrogenase: X953_10420.
* 3-Methyl-2-oxobutanoic acid + Thiamin diphosphate => 2-Methyl-1-hydroxypropyl-ThPP. 3-Methyl-2-oxobutanoic acid + Thiamin diphosphate <=> 2-Methyl-1-hydroxypropyl-ThPP + CO2 (R07599, EC 1.2.4.4). Catalysed by 2-oxoisovalerate dehydrogenase E1 component subunit alpha: X953_10435; 2-oxoisovalerate dehydrogenase E1 component subunit beta: X953_10440.
* 2-Methyl-1-hydroxypropyl-ThPP + Enzyme N6-(lipoyl)lysine <=> [Dihydrolipoyllysine-residue (2-methylpropanoyl)transferase] S-(2-methylpropanoyl)dihydrolipoyllysine + Thiamin diphosphate (R07600, EC 1.2.4.4). Catalysed by 2-oxoisovalerate dehydrogenase E1 component subunit alpha: X953_10435; 2-oxoisovalerate dehydrogenase E1 component subunit beta: X953_10440.
* (S)-3-Methyl-2-oxopentanoic acid + Thiamin diphosphate => 2-Methyl-1-hydroxybutyl-ThPP. (S)-3-Methyl-2-oxopentanoic acid + Thiamin diphosphate <=> 2-Methyl-1-hydroxybutyl-ThPP + CO2 (R07603, EC 1.2.4.4). Catalysed by 2-oxoisovalerate dehydrogenase E1 component subunit alpha: X953_10435; 2-oxoisovalerate dehydrogenase E1 component subunit beta: X953_10440.
* Enzyme N6-(lipoyl)lysine + 2-Methyl-1-hydroxybutyl-ThPP => [Dihydrolipoyllysine-residue (2-methylpropanoyl)transferase] S-(2-methylbutanoyl)dihydrolipoyllysine + Thiamin diphosphate. 2-Methyl-1-hydroxybutyl-ThPP + Enzyme N6-(lipoyl)lysine <=> [Dihydrolipoyllysine-residue (2-methylpropanoyl)transferase] S-(2-methylbutanoyl)dihydrolipoyllysine + Thiamin diphosphate (R07604, EC 1.2.4.4). Catalysed by 2-oxoisovalerate dehydrogenase E1 component subunit alpha: X953_10435; 2-oxoisovalerate dehydrogenase E1 component subunit beta: X953_10440.
* [Dihydrolipoyllysine-residue (2-methylpropanoyl)transferase] S-(2-methylbutanoyl)dihydrolipoyllysine => (S)-2-Methylbutanoyl-CoA + Enzyme N6-(dihydrolipoyl)lysine. (S)-2-Methylbutanoyl-CoA + Enzyme N6-(dihydrolipoyl)lysine <=> CoA + [Dihydrolipoyllysine-residue (2-methylpropanoyl)transferase] S-(2-methylbutanoyl)dihydrolipoyllysine (R03174, EC 2.3.1.168). Catalysed by 2-oxoisovalerate dehydrogenase E2 component (dihydrolipoyl transacylase): X953_10445.
* (S)-2-Methylbutanoyl-CoA => 2-Methylbut-2-enoyl-CoA. (S)-2-Methylbutanoyl-CoA + Acceptor <=> 2-Methylbut-2-enoyl-CoA + Reduced acceptor (R03172, EC 1.3.8.1, 1.3.8.7). Catalysed by butyryl-CoA dehydrogenase: X953_17465; acyl-CoA dehydrogenase: X953_18725.
* 2-Methylacetoacetyl-CoA => Propanoyl-CoA + Acetyl-CoA. Propanoyl-CoA + Acetyl-CoA <=> CoA + 2-Methylacetoacetyl-CoA (R00927, EC 2.3.1.16). Catalysed by acetyl-CoA acyltransferase: X953_02890, X953_13590.
* Acetyl-CoA <=> Acetoacetyl-CoA. 2 Acetyl-CoA <=> CoA + Acetoacetyl-CoA (R00238, EC 2.3.1.16, 2.3.1.9). Catalysed by acetyl-CoA C-acetyltransferase: X953_17480; acetyl-CoA acyltransferase: X953_02890, X953_13590.
* Acetyl-CoA + Acetoacetyl-CoA => (S)-3-Hydroxy-3-methylglutaryl-CoA. (S)-3-Hydroxy-3-methylglutaryl-CoA + CoA <=> Acetyl-CoA + H2O + Acetoacetyl-CoA (R01978, EC 2.3.3.10). Catalysed by hydroxymethylglutaryl-CoA synthase: X953_00155.
* [Dihydrolipoyllysine-residue (2-methylpropanoyl)transferase] S-(2-methylpropanoyl)dihydrolipoyllysine => 2-Methylpropanoyl-CoA + Enzyme N6-(dihydrolipoyl)lysine. 2-Methylpropanoyl-CoA + Enzyme N6-(dihydrolipoyl)lysine <=> CoA + [Dihydrolipoyllysine-residue (2-methylpropanoyl)transferase] S-(2-methylpropanoyl)dihydrolipoyllysine (R02662, EC 2.3.1.168). Catalysed by 2-oxoisovalerate dehydrogenase E2 component (dihydrolipoyl transacylase): X953_10445.
* 2-Methylpropanoyl-CoA => 2-Methylprop-2-enoyl-CoA. 2-Methylpropanoyl-CoA + Acceptor <=> 2-Methylprop-2-enoyl-CoA + Reduced acceptor (R02661, EC 1.3.8.1, 1.3.8.7). Catalysed by butyryl-CoA dehydrogenase: X953_17465; acyl-CoA dehydrogenase: X953_18725.
* (S)-3-Hydroxyisobutyrate <=> (S)-Methylmalonate semialdehyde. (S)-3-Hydroxyisobutyrate + NAD+ <=> (S)-Methylmalonate semialdehyde + NADH + H+ (R05066, EC 1.1.1.31). Catalysed by 3-hydroxyisobutyrate dehydrogenase: X953_02825.
* (S)-Methylmalonate semialdehyde => Methylmalonate. (S)-Methylmalonate semialdehyde + NAD+ + H2O <=> Methylmalonate + NADH + H+ (R03869, EC 1.2.1.3). Catalysed by aldehyde dehydrogenase (NAD+): X953_15930, X953_10490, X953_07260, X953_07575.
* Acetoacetate <=> Acetoacetyl-CoA. Succinyl-CoA + Acetoacetate <=> Succinate + Acetoacetyl-CoA (R00410, EC 2.8.3.5). Catalysed by 3-oxoacid CoA-transferase subunit A: X953_13860; 3-oxoacid CoA-transferase subunit B: X953_13855.
* Acetoacetate => Acetoacetyl-CoA. ATP + Acetoacetate + CoA <=> AMP + Diphosphate + Acetoacetyl-CoA (R01357, EC 6.2.1.16). Catalysed by acetoacetyl-CoA synthetase: X953_02290.
* L-Valine <=> 3-Methyl-2-oxobutanoic acid. L-Valine + 2-Oxoglutarate <=> 3-Methyl-2-oxobutanoic acid + L-Glutamate (R01214, EC 2.6.1.42). Catalysed by branched-chain amino acid aminotransferase: X953_04610.
* L-Valine <=> 3-Methyl-2-oxobutanoic acid. L-Valine + H2O + NAD+ <=> 3-Methyl-2-oxobutanoic acid + Ammonia + NADH + H+ (R01434, EC 1.4.1.9). Catalysed by leucine dehydrogenase: X953_10420.
* 2-Methyl-3-oxopropanoate => Propanoyl-CoA. 2-Methyl-3-oxopropanoate + CoA + NAD+ <=> Propanoyl-CoA + CO2 + NADH + H+ (R00922, EC 1.2.1.27). Catalysed by malonate-semialdehyde dehydrogenase (acetylating) / methylmalonate-semialdehyde dehydrogenase: X953_15245.
* L-Isoleucine <=> (S)-3-Methyl-2-oxopentanoic acid. L-Isoleucine + 2-Oxoglutarate <=> (S)-3-Methyl-2-oxopentanoic acid + L-Glutamate (R02199, EC 2.6.1.42). Catalysed by branched-chain amino acid aminotransferase: X953_04610.
* L-3-Aminoisobutanoate <=> (S)-Methylmalonate semialdehyde. L-3-Aminoisobutanoate + 2-Oxoglutarate <=> (S)-Methylmalonate semialdehyde + L-Glutamate (R04188, EC 2.6.1.22). Catalysed by 4-aminobutyrate aminotransferase / (S)-3-amino-2-methylpropionate transaminase / 5-aminovalerate transaminase: X953_14775.
